Folate biosynthesis in an organism or community that the file does not name
Subsystem of SRR9274617.asm1 (Gibbons-Lab/2021_microbiome_course_data), a genome-scale metabolic model of an organism or community that the file does not name. It holds 5 reactions and 3 genes.
The model file names no subsystems; reactions are grouped by the subsystem or pathway that their identifiers have in BiGG, VMH, KEGG or MetaCyc, so a group may be only a fragment of its pathway.

- Folate + H+ + NADH => 7,8-Dihydrofolate + NAD+ in the cytosol. Dihydrofolate:NAD+ oxidoreductase (EC 1.5.1.3), encoded by k141_26_283. KEGG R02235; MetaNetX MNXR97399.
- Dihydroneopterin => 2 Amino 4 hydroxy 6 hydroxymethyl 7 8 dihydropteridine + Glycolaldehyde in the cytosol. Dihydroneopterin aldolase, encoded by k141_26_269. MetaNetX MNXR138235.
- 2 Amino 4 hydroxy 6 hydroxymethyl 7 8 dihydropteridine + 4-Aminobenzoate => Dihydropteroate + H2O in the cytosol. Dihydropteroate synthase, encoded by k141_26_270. MetaNetX MNXR142732.
- Folate + 2 H+ + 2 NADH => 2 NAD+ + 5,6,7,8-Tetrahydrofolate in the cytosol. 5,6,7,8-Tetrahydrofolate:NAD+ oxidoreductase (EC 1.5.1.3), encoded by k141_26_283. KEGG R00937; MetaNetX MNXR104809.
- Folate + 2 H+ + 2 NADPH => 2 NADP+ + 5,6,7,8-Tetrahydrofolate in the cytosol. 5,6,7,8-Tetrahydrofolate:NADP+ oxidoreductase (EC 1.5.1.3), encoded by k141_26_283. KEGG R00940; MetaNetX MNXR104810.

Genes: k141_26_283, k141_26_269, k141_26_270